ethylene glycol degradation in an organism or community that the file does not name
Subsystem of BV (cumbof/muODE), a genome-scale metabolic model of an organism or community that the file does not name. It holds 6 reactions and 2 genes.

1. 1,2-Ethanediol:NAD+ oxidoreductase (rxn01305_c0), EC 1.1.1.77
   NAD + 1,2-Ethanediol <=> H+ + NADH + Glycolaldehyde  (cytosol)
   Genes: CP000139_1_1272

2. glycolaldehyde:NAD+ oxidoreductase (rxn00979_c0), EC 1.2.1.21
   H2O + NAD + Glycolaldehyde <=> 2 H+ + NADH + Glycolate  (cytosol)
   Genes: CP000139_1_1821

3. Propane-1,2-diol:NAD+ oxidoreductase (rxn01615_c0), EC 1.1.1.77
   NAD + 1,2-Propanediol <=> H+ + NADH + L-Lactaldehyde  (cytosol)
   Genes: CP000139_1_1272

4. (S)-lactaldehyde:NAD+ oxidoreductase (rxn01053_c0), EC 1.2.1.21
   H2O + NAD + L-Lactaldehyde => 2 H+ + NADH + L-Lactate  (cytosol)
   Genes: CP000139_1_1821

5. (S)-Propane-1,2-diol:NAD+ oxidoreductase (rxn15317_c0), EC 1.1.1.77
   NAD + (2S)-propane-1,2-diol <=> H+ + NADH + L-Lactaldehyde  (cytosol)
   Genes: CP000139_1_1272

6. (R)-Propane-1,2-diol:NAD+ oxidoreductase (rxn02209_c0), EC 1.1.1.77
   NAD + (R)-1,2-Propanediol <=> H+ + NADH + D-Lactaldehyde  (cytosol)
   Genes: CP000139_1_1272